Pathway: Inositol phosphate metabolism - Klebsiella pneumoniae CG43
KEGG pathway kpi00562
Organism: Klebsiella pneumoniae CG43 (Prokaryotes > Bacteria > Enterobacteria > Klebsiella)
The steps and any description are KEGG's general ones. This genome's genes are matched to them by orthology.
Class: Metabolism > Carbohydrate metabolism

Reactions
  1D-myo-Inositol 3-phosphate => myo-Inositol. 1D-myo-Inositol 3-phosphate + H2O <=> myo-Inositol + Orthophosphate (R01187, EC 3.1.3.25). Catalysed by myo-inositol-1(or 4)-monophosphatase: D364_03305, D364_14710, D364_22680.
  Inositol 1-phosphate => myo-Inositol. Inositol 1-phosphate + H2O <=> myo-Inositol + Orthophosphate (R01185, EC 3.1.3.25). Catalysed by myo-inositol-1(or 4)-monophosphatase: D364_03305, D364_14710, D364_22680.
  myo-Inositol <=> 2,4,6/3,5-Pentahydroxycyclohexanone. myo-Inositol + NAD+ <=> 2,4,6/3,5-Pentahydroxycyclohexanone + NADH + H+ (R01183, EC 1.1.1.18). Catalysed by myo-inositol 2-dehydrogenase / D-chiro-inositol 1-dehydrogenase: D364_02605, D364_23810.
  2,4,6/3,5-Pentahydroxycyclohexanone <=> 3D-3,5/4-Trihydroxycyclohexane-1,2-dione. 2,4,6/3,5-Pentahydroxycyclohexanone <=> 3D-3,5/4-Trihydroxycyclohexane-1,2-dione + H2O (R02782, EC 4.2.1.44). Catalysed by inosose dehydratase: D364_02590, D364_09205, D364_23820.
  3D-3,5/4-Trihydroxycyclohexane-1,2-dione => 5-Deoxy-D-glucuronate. 3D-3,5/4-Trihydroxycyclohexane-1,2-dione + H2O <=> 5-Deoxy-D-glucuronate (R08603, EC 3.7.1.22). Catalysed by 3D-(3,5/4)-trihydroxycyclohexane-1,2-dione acylhydrolase (decyclizing): D364_23805.
  5-Deoxy-D-glucuronate <=> 2-Deoxy-5-keto-D-gluconic acid (R08503, EC 5.3.1.30). Catalysed by 5-deoxy-glucuronate isomerase: D364_23785.
  2-Deoxy-5-keto-D-gluconic acid => 2-Deoxy-5-keto-D-gluconic acid 6-phosphate. 2-Deoxy-5-keto-D-gluconic acid + ATP <=> 2-Deoxy-5-keto-D-gluconic acid 6-phosphate + ADP (R05661, EC 2.7.1.92). Catalysed by 5-dehydro-2-deoxygluconokinase: D364_23800.
  3-Oxopropanoate => Acetyl-CoA. 3-Oxopropanoate + CoA + NAD+ <=> Acetyl-CoA + CO2 + NADH + H+ (R00705, EC 1.2.1.18, 1.2.1.27). Catalysed by malonate-semialdehyde dehydrogenase (acetylating) / methylmalonate-semialdehyde dehydrogenase: D364_23780.
  3-Oxopropanoate => Acetyl-CoA. 3-Oxopropanoate + CoA + NADP+ <=> Acetyl-CoA + CO2 + NADPH + H+ (R00706, EC 1.2.1.18). Catalysed by malonate-semialdehyde dehydrogenase (acetylating) / methylmalonate-semialdehyde dehydrogenase: D364_23780.
  Glycerone phosphate => D-Glyceraldehyde 3-phosphate. D-Glyceraldehyde 3-phosphate <=> Glycerone phosphate (R01015, EC 5.3.1.1). Catalysed by triosephosphate isomerase (TIM): D364_20465.
  myo-Inositol 4-phosphate => myo-Inositol. myo-Inositol 4-phosphate + H2O <=> myo-Inositol + Orthophosphate (R01186, EC 3.1.3.25). Catalysed by myo-inositol-1(or 4)-monophosphatase: D364_03305, D364_14710, D364_22680.
  Phytic acid => Inositol 1,2,3,5,6-pentakisphosphate. Phytic acid + H2O <=> Inositol 1,2,3,5,6-pentakisphosphate + Orthophosphate (R03372, EC 3.1.3.26). Catalysed by 4-phytase / acid phosphatase: D364_03295.
  1D-chiro-Inositol <=> 1-Keto-D-chiro-inositol. 1D-chiro-Inositol + NAD+ <=> 1-Keto-D-chiro-inositol + NADH + H+ (R09951, EC 1.1.1.369). Catalysed by myo-inositol 2-dehydrogenase / D-chiro-inositol 1-dehydrogenase: D364_02605, D364_23810.
  1-Keto-D-chiro-inositol <=> 2,4,6/3,5-Pentahydroxycyclohexanone (R09952, EC 5.3.99.11). Catalysed by 2-keto-myo-inositol isomerase: D364_23775.
